Pyruvate metabolism in an organism or community that the file does not name
Subsystem of P_capillosus (behzadk/ParaGEM), a genome-scale metabolic model of an organism or community that the file does not name. It holds 8 reactions and 9 genes.
The model file names no subsystems; reactions are grouped by the subsystem or pathway that their identifiers have in BiGG, VMH, KEGG or MetaCyc, so a group may be only a fragment of its pathway.

- Acetate + ATP <=> Acetyl phosphate + ADP in the cytosol. Acetate kinase (EC 2.7.2.15), encoded by EDN00271_1.
- Acetyl-CoA + Phosphate <=> Acetyl phosphate + CoA in the cytosol. Phosphotransacetylase (EC 2.3.1.8), encoded by EDN01775_1.
- Acetol + H+ + NADPH => (S)-Propane-1,2-diol + NADP+ in the cytosol. Aldose reductase (acetol), encoded by EDN02060_1.
- L-Lactate <=> D-Lactate in the cytosol. Lactate racemase (EC 5.1.2.1), encoded by EDM97818_1.
- CoA + Pyruvate => Acetyl-CoA + Formate in the cytosol. Pyruvate formate lyase (EC 2.3.1.54), encoded by EDM97810_1 or (EDM97807_1 and EDM97810_1).
- Acetaldehyde + CoA + NAD+ <=> Acetyl-CoA + H+ + NADH in the cytosol. Acetaldehyde dehydrogenase (acetylating) (EC 1.2.1.10), encoded by EDM99165_1 or EDN00777_1.
- Acetyl-CoA + 2 H+ + 2 NADH => CoA + Ethanol + 2 NAD+ in the cytosol. Acetaldehyde dehydrogenase, encoded by EDM99165_1.
- Ethanol + NAD+ <=> Acetaldehyde + H+ + NADH in the cytosol. Alcohol dehydrogenase (ethanol) (EC 1.1.1.71), encoded by EDM99165_1 or EDN00766_1.

Genes: EDM99165_1, EDN00777_1, EDN00271_1, EDN00766_1, EDN02060_1, EDM97818_1, EDM97810_1, EDM97807_1, EDN01775_1